anandamide biosynthesis II in Nostoc punctiforme
Subsystem of Nostoc-punctiforme (paromita98/RECONSTRUCTION-OF-GENOME-SCALE-METABOLIC-MODEL), a genome-scale metabolic model of Nostoc punctiforme. It holds 21 reactions and 1 gene.

- CDPcholine + 1,2-Diacyl-sn-glycerol → H+ + CMP + Lecithin in the cytosol. CDP-choline:1,2-diacyl-sn-glycerol cholinephosphotransferase (EC 2.7.8.2, 2.7.8.16), no gene assigned. KEGG R01321; MetaNetX MNXR106923.
- Acyl-CoA + 2-Acyl-sn-glycerol 3-phosphate → H+ + CoA + 1,2-diacyl-sn-glycerol 3-phosphate in the cytosol. Acyl-CoA:2-acyl-sn-glycerol-3-phosphate O-acyltransferase (EC 2.3.1.51), encoded by NC_010628_1_4930731_4930063. KEGG R02242; MetaNetX MNXR107401.
- CDPcholine + 1-Alkyl-2-acetyl-sn-glycerol ⇌ H+ + CMP + 2-Acetyl-1-alkyl-sn-glycero-3-phosphocholine in the cytosol. CDP-choline:1-alkyl-2-acetylglycerol cholinephosphotransferase (EC 2.7.8.2, 2.7.8.16), no gene assigned. KEGG R04321; MetaNetX MNXR108810.
- CMP-2-trimethylaminoethylphosphonate + 1,2-Diacyl-sn-glycerol ⇌ H+ + CMP + Diacylglyceryl-2-trimethylaminoethylphosphonate in the cytosol. CMP-N-trimethyl-2-aminoethylphosphonate:1,2-diacylglycerol cholinephosphotransferase (EC 2.7.8.2, 2.7.8.16), no gene assigned. KEGG R04922; MetaNetX MNXR109221.
- CDPcholine + 1-Alkyl-2-acylglycerol ⇌ H+ + CMP + 1-Radyl-2-acyl-sn-glycero-3-phosphocholine in the cytosol. rxn07266 (EC 2.7.8.2, 2.7.8.16), no gene assigned. MetaNetX MNXR95531.
- H+ + Dodecanoyl-ACP + 1-dodecanoyl-sn-glycerol 3-phosphate → ACP + 1,2-didodecanoyl-sn-glycerol 3-phosphate in the cytosol. 1-tetradecanoyl-sn-glycerol 3-phosphate O-acyltransferase (n-C12:0) (EC 2.3.1.51), encoded by NC_010628_1_4930731_4930063.
- H+ + Myristoyl-ACP + 1-tetradecanoyl-sn-glycerol 3-phosphate ⇌ ACP + 1,2-ditetradecanoyl-sn-glycerol 3-phosphate in the cytosol. 1-tetradecanoyl-sn-glycerol 3-phosphate O-acyltransferase (n-C14:0) (EC 2.3.1.51), encoded by NC_010628_1_4930731_4930063. MetaNetX MNXR120588.
- Tetradecenoyl-ACP + 1-tetradec-7-enoyl-sn-glycerol 3-phosphate → ACP + 1,2-ditetradec-7-enoyl-sn-glycerol 3-phosphate in the cytosol. 1-tetradec-7-enoyl-sn-glycerol 3-phosphate O-acyltransferase (n-C14:1) (EC 2.3.1.51), encoded by NC_010628_1_4930731_4930063.
- Palmitoyl-ACP + 1-hexadecanoyl-sn-glycerol 3-phosphate → ACP + 1,2-dihexadecanoyl-sn-glycerol 3-phosphate in the cytosol. 1-hexadecanoyl-sn-glycerol 3-phosphate O-acyltransferase (n-C16:0) (EC 2.3.1.51), encoded by NC_010628_1_4930731_4930063.
- Hexadecenoyl-ACP + 1-hexadec-9-enoyl-sn-glycerol 3-phosphate → ACP + 1,2-dihexadec-9-enoyl-sn-glycerol 3-phosphate in the cytosol. 1-hexadec-7-enoyl-sn-glycerol 3-phosphate O-acyltransferase (n-C16:1) (EC 2.3.1.51), encoded by NC_010628_1_4930731_4930063.
- H+ + Octadecanoyl-ACP + 1-octadecanoyl-sn-glycerol 3-phosphate → ACP + 1,2-dioctadecanoyl-sn-glycerol 3-phosphate in the cytosol. 1-octadecanoyl-sn-glycerol 3-phosphate O-acyltransferase (n-C18:0) (EC 2.3.1.51), encoded by NC_010628_1_4930731_4930063.
- Octadecenoyl-ACP + 1-octadec-11-enoyl-sn-glycerol 3-phosphate → ACP + 1,2-dioctadec-11-enoyl-sn-glycerol 3-phosphate in the cytosol. 1-octadec-7-enoyl-sn-glycerol 3-phosphate O-acyltransferase (n-C18:1) (EC 2.3.1.51), encoded by NC_010628_1_4930731_4930063.
- Palmitoyl-CoA + 1-hexadecanoyl-sn-glycerol 3-phosphate → CoA + 1,2-dihexadecanoyl-sn-glycerol 3-phosphate in the cytosol. palmitoyl-1-acylglycerol-3-phosphate O-acyltransferase (EC 2.3.1.51), encoded by NC_010628_1_4930731_4930063.
- H+ + Myristoyl-CoA + 1-tetradecanoyl-sn-glycerol 3-phosphate → CoA + 1,2-ditetradecanoyl-sn-glycerol 3-phosphate in the cytosol. myristoyl-1-acylglycerol-3-phosphate O-acyltransferase (EC 2.3.1.51), encoded by NC_010628_1_4930731_4930063. MetaNetX MNXR120587.
- H+ + strcoa + 1-octadecanoyl-sn-glycerol 3-phosphate → CoA + 1,2-dioctadecanoyl-sn-glycerol 3-phosphate in the cytosol. stearoyl-1-acylglycerol-3-phosphate O-acyltransferase (EC 2.3.1.51), encoded by NC_010628_1_4930731_4930063.
- fa11coa + 1-isoheptadecanoyl-sn-glycerol 3-phosphate → H+ + CoA + 1,2-diisoheptadecanoyl-sn-glycerol 3-phosphate in the cytosol. isoheptadecanoyl-1-acylglycerol-3-phosphate O-acyltransferase (EC 2.3.1.51), encoded by NC_010628_1_4930731_4930063.
- fa12coa + 1-anteisoheptadecanoyl-sn-glycerol 3-phosphate → H+ + CoA + 1,2-dianteisoheptadecanoyl-sn-glycerol 3-phosphate in the cytosol. anteisoheptadecanoyl-1-acylglycerol-3-phosphate O-acyltransferase (EC 2.3.1.51), encoded by NC_010628_1_4930731_4930063.
- fa1coa + 1-isotetradecanoyl-sn-glycerol 3-phosphate → H+ + CoA + 1,2-diisotetradecanoyl-sn-glycerol 3-phosphate in the cytosol. isotetradecanoyl-1-acylglycerol-3-phosphate O-acyltransferase (EC 2.3.1.51), encoded by NC_010628_1_4930731_4930063.
- fa3coa + 1-isopentadecanoyl-sn-glycerol 3-phosphate → H+ + CoA + 1,2-diisopentadecanoyl-sn-glycerol 3-phosphate in the cytosol. isopentadecanoyl-1-acylglycerol-3-phosphate O-acyltransferase (EC 2.3.1.51), encoded by NC_010628_1_4930731_4930063.
- fa4coa + 1-anteisopentadecanoyl-sn-glycerol 3-phosphate → H+ + CoA + 1,2-dianteisopentadecanoyl-sn-glycerol 3-phosphate in the cytosol. anteisopentadecanoyl-1-acylglycerol-3-phosphate O-acyltransferase (EC 2.3.1.51), encoded by NC_010628_1_4930731_4930063.
- fa6coa + 1-isohexadecanoyl-sn-glycerol 3-phosphate → H+ + CoA + 1,2-diisohexadecanoyl-sn-glycerol 3-phosphate in the cytosol. isohexadecanoyl-1-acylglycerol-3-phosphate O-acyltransferase (EC 2.3.1.51), encoded by NC_010628_1_4930731_4930063.